Starch and sucrose metabolism in Saccharomyces cerevisiae S288C
Subsystem of Model Exported from COBRA Toolbox (hongzhonglu/yeast_GEM_multi_omics_analysis), a genome-scale metabolic model of Saccharomyces cerevisiae S288C. It holds 8 reactions and 25 genes.

1. 1,3-beta-glucan synthase (r_0005)
   UDP-D-glucose → (1->3)-beta-D-glucan + H+ + UDP  (cytoplasm)
   Genes: (RHO1 [YPR165W] and FKS1 [YLR342W]) or (RHO1 [YPR165W] and GSC2 [YGR032W]) or (RHO1 [YPR165W] and FKS3 [YMR306W])
   Note: MetaNetX ID curated (PR #220)

2. 1,6-beta-glucan synthase (r_0006)
   UDP-D-glucose → (1->6)-beta-D-glucan + H+ + UDP  (cytoplasm)
   Genes: SKN1 [YGR143W] or KRE6 [YPR159W]

3. alpha,alpha-trehalose-phosphate synthase (UDP-forming) (r_0195)
   D-glucose 6-phosphate + UDP-D-glucose → alpha,alpha-trehalose 6-phosphate + H+ + UDP  (cytoplasm)
   Genes: (TPS1 [YBR126C] and TPS2 [YDR074W] and TSL1 [YML100W]) or (TPS1 [YBR126C] and TPS2 [YDR074W] and TPS3 [YMR261C])
   Note: MetaNetX ID curated (PR #220)

4. trehalose-phosphatase (r_1051)
   alpha,alpha-trehalose 6-phosphate + H2O → phosphate + trehalose  (cytoplasm)
   Genes: (TPS1 [YBR126C] and TPS2 [YDR074W] and TSL1 [YML100W]) or (TPS1 [YBR126C] and TPS2 [YDR074W] and TPS3 [YMR261C])

5. alpha-glucosidase (r_0198)
   H2O + maltose → 2 D-glucose  (cytoplasm)
   Genes: MAL32 [YBR299W] or IMA1 [YGR287C] or MAL12 [YGR292W] or IMA3 [YIL172C] or IMA5 [YJL216C] or IMA4 [YJL221C]
   Note: MetaNetX ID curated (PR #220) | KEGG ID curated (PR #220) | alternative KEGG ID R06084 (PR #220)

6. exo-1,3-beta-glucan glucohydrase (r_0370)
   (1->3)-beta-D-glucan + H2O → D-glucose  (cytoplasm)
   Genes: EXG2 [YDR261C] or BGL2 [YGR282C] or EXG1 [YLR300W] or DSE4 [YNR067C] or SPR1 [YOR190W]

7. glycogen (starch) synthase (r_0510)
   UDP-D-glucose → glycogen + H+ + UDP  (cytoplasm)
   Genes: (GSY1 [YFR015C] and GLG2 [YJL137C]) or (GSY1 [YFR015C] and GLG1 [YKR058W]) or (GLG2 [YJL137C] and GSY2 [YLR258W]) or (GLG1 [YKR058W] and GSY2 [YLR258W])
   Note: MetaNetX ID curated (PR #220) | model.S(610,399) curated (PR #222)

8. alpha-glucosidase (r_4378)
   H2O + 6-O-alpha-D-glucopyranosyl-D-fructofuranose → D-fructose + D-glucose  (cytoplasm)